# Microbial metabolism in diverse environments - Mycolicibacterium insubricum (part 1 of 2)
KEGG pathway mij01120
Organism: Mycolicibacterium insubricum (Prokaryotes > Bacteria > Actinomycetota > Mycolicibacterium)
Genes are placed on KEGG's reference pathway by orthology. The organism may not use every step.
Class: Pathway map

Pentose phosphate pathway (Pentose phosphate cycle) (module M00004, complete in this genome)
1) beta-D-Glucose 6-phosphate <=> D-Glucono-1,5-lactone 6-phosphate. beta-D-Glucose 6-phosphate + NADP+ <=> D-Glucono-1,5-lactone 6-phosphate + NADPH + H+ (R02736, EC 1.1.1.363, 1.1.1.49). Catalysed by glucose-6-phosphate 1-dehydrogenase: zwf (MINS_24320). Alternatively: beta-D-Glucose 6-phosphate + NAD+ <=> D-Glucono-1,5-lactone 6-phosphate + NADH + H+ (R10907, EC 1.1.1.363). Catalysed by glucose-6-phosphate 1-dehydrogenase: zwf.
2) D-Glucono-1,5-lactone 6-phosphate <=> 6-Phospho-D-gluconate. D-Glucono-1,5-lactone 6-phosphate + H2O <=> 6-Phospho-D-gluconate (R02035, EC 3.1.1.31). Catalysed by 6-phosphogluconolactonase: pgl (MINS_24300).
3) 6-Phospho-D-gluconate <=> D-Ribulose 5-phosphate. 6-Phospho-D-gluconate + NADP+ <=> D-Ribulose 5-phosphate + CO2 + NADPH + H+ (R01528, EC 1.1.1.44). Catalysed by 6-phosphogluconate dehydrogenase: gnd (MINS_28160). Alternatively: 6-Phospho-D-gluconate + NAD+ <=> D-Ribulose 5-phosphate + CO2 + NADH + H+ (R10221, EC 1.1.1.343). Catalysed by 6-phosphogluconate dehydrogenase: gnd.
4) D-Ribulose 5-phosphate <=> D-Xylulose 5-phosphate (R01529, EC 5.1.3.1). Catalysed by ribulose-phosphate 3-epimerase: rpe (MINS_24040).
5) From the product of step 3: D-Ribulose 5-phosphate <=> D-Ribose 5-phosphate. D-Ribose 5-phosphate <=> D-Ribulose 5-phosphate (R01056, EC 5.3.1.6). Catalysed by ribose 5-phosphate isomerase B: rpiB (MINS_33940).
6) D-Ribose 5-phosphate + D-Xylulose 5-phosphate <=> Sedoheptulose 7-phosphate + D-Glyceraldehyde 3-phosphate. Sedoheptulose 7-phosphate + D-Glyceraldehyde 3-phosphate <=> D-Ribose 5-phosphate + D-Xylulose 5-phosphate (R01641, EC 2.2.1.1). Catalysed by transketolase: tkt (MINS_24340).
7) Sedoheptulose 7-phosphate + D-Glyceraldehyde 3-phosphate <=> D-Erythrose 4-phosphate + D-Fructose 6-phosphate (R08575, EC 2.2.1.2). Catalysed by transaldolase: tal (MINS_24330).
8) D-Erythrose 4-phosphate + D-Xylulose 5-phosphate <=> D-Fructose 6-phosphate + D-Glyceraldehyde 3-phosphate. D-Fructose 6-phosphate + D-Glyceraldehyde 3-phosphate <=> D-Erythrose 4-phosphate + D-Xylulose 5-phosphate (R01067, EC 2.2.1.1). Catalysed by transketolase: tkt.
9) D-Fructose 6-phosphate <=> alpha-D-Glucose 6-phosphate. alpha-D-Glucose 6-phosphate <=> D-Fructose 6-phosphate (R13199, EC 5.3.1.9). Catalysed by glucose-6-phosphate isomerase: pgi (MINS_40090).
10) alpha-D-Glucose 6-phosphate <=> beta-D-Glucose 6-phosphate (R02739, EC 5.3.1.9). Catalysed by glucose-6-phosphate isomerase: pgi.

Trans-cinnamate degradation, trans-cinnamate => acetyl-CoA (module M00545, complete in this genome)
1) trans-Cinnamate <=> cis-3-(3-Carboxyethenyl)-3,5-cyclohexadiene-1,2-diol. trans-Cinnamate + Oxygen + NADH + H+ <=> cis-3-(3-Carboxyethenyl)-3,5-cyclohexadiene-1,2-diol + NAD+ (R06783, EC 1.14.12.19). Catalysed by 3-phenylpropionate/trans-cinnamate dioxygenase ferredoxin reductase component: MINS_02200, MINS_28990.
2) cis-3-(3-Carboxyethenyl)-3,5-cyclohexadiene-1,2-diol <=> trans-2,3-Dihydroxycinnamate. Reaction R06785. No gene is listed for this step.
3) From the substrate of step 1: trans-Cinnamate => trans-3-Hydroxycinnamate. Reaction R06781. No gene is listed for this step.
4) trans-3-Hydroxycinnamate <=> trans-2,3-Dihydroxycinnamate. trans-3-Hydroxycinnamate + Oxygen + NADH + H+ <=> trans-2,3-Dihydroxycinnamate + H2O + NAD+ (R06787, EC 1.14.13.127). Catalysed by 3-(3-hydroxy-phenyl)propionate hydroxylase: mhpA (MINS_35300).
5) trans-2,3-Dihydroxycinnamate <=> 2-Hydroxy-6-ketononatrienedioate. trans-2,3-Dihydroxycinnamate + Oxygen <=> 2-Hydroxy-6-ketononatrienedioate (R06788, EC 1.13.11.16). Catalysed by 2,3-dihydroxyphenylpropionate 1,2-dioxygenase: mhpB (MINS_35290).
6) 2-Hydroxy-6-ketononatrienedioate <=> 2-Hydroxy-2,4-pentadienoate. 2-Hydroxy-6-ketononatrienedioate + H2O <=> 2-Hydroxy-2,4-pentadienoate + Fumarate (R06789, EC 3.7.1.14). Catalysed by 2-hydroxy-6-oxonona-2,4-dienedioate hydrolase: MINS_35310, MINS_35700.
7) 2-Hydroxy-2,4-pentadienoate <=> 4-Hydroxy-2-oxopentanoate. 2-Hydroxy-2,4-pentadienoate + H2O <=> 4-Hydroxy-2-oxopentanoate (R02601, EC 4.2.1.80). Catalysed by 2-keto-4-pentenoate hydratase: MINS_00200, MINS_43280.
8) 4-Hydroxy-2-oxopentanoate <=> Acetaldehyde. Acetaldehyde + Pyruvate <=> 4-Hydroxy-2-oxopentanoate (R00750, EC 4.1.3.39). Catalysed by 4-hydroxy 2-oxovalerate aldolase: bphI-2_1 (MINS_00180), bphI-2_2 (MINS_43250).
9) Acetaldehyde <=> Acetyl-CoA. Acetaldehyde + CoA + NAD+ <=> Acetyl-CoA + NADH + H+ (R00228, EC 1.2.1.10). Catalysed by acetaldehyde dehydrogenase: mhpF (MINS_00190), MINS_43260.

Methylcitrate cycle (module M00982, complete in this genome)
1) Oxaloacetate + Propanoyl-CoA <=> 2-Methylcitrate. 2-Methylcitrate + CoA <=> Propanoyl-CoA + Oxaloacetate + H2O (R00931, EC 2.3.3.5). Catalysed by 2-methylcitrate synthase: gltA1 (MINS_21400).
2) 2-Methylcitrate <=> 2-Methyl-trans-aconitate. Reaction R11263. No gene is listed for this step.
3) 2-Methyl-trans-aconitate <=> (Z)-But-2-ene-1,2,3-tricarboxylate. Reaction R11264. No gene is listed for this step.
- Alternative to steps 2-3: 2-Methylcitrate <=> (Z)-But-2-ene-1,2,3-tricarboxylate. 2-Methylcitrate <=> (Z)-But-2-ene-1,2,3-tricarboxylate + H2O (R04424, EC 4.2.1.79). Catalysed by 2-methylcitrate dehydratase: MINS_21380.
4) (Z)-But-2-ene-1,2,3-tricarboxylate <=> (2S,3R)-3-Hydroxybutane-1,2,3-tricarboxylate. (2S,3R)-3-Hydroxybutane-1,2,3-tricarboxylate <=> (Z)-But-2-ene-1,2,3-tricarboxylate + H2O (R04425, EC 4.2.1.99). Catalysed by aconitate hydratase A / 2-methylisocitrate dehydratase: MINS_24540.
5) (2S,3R)-3-Hydroxybutane-1,2,3-tricarboxylate <=> Succinate. (2S,3R)-3-Hydroxybutane-1,2,3-tricarboxylate <=> Pyruvate + Succinate (R00409, EC 4.1.3.30). Catalysed by isocitrate/methylisocitrate lyase: aceA (MINS_10900); methylisocitrate lyase: prpB (MINS_21390).
6) Succinate <=> Fumarate. Quinone + Succinate <=> Hydroquinone + Fumarate (R02164, EC 1.3.5.1). Catalysed by succinate dehydrogenase flavoprotein subunit: sdhA_1 (MINS_08630), sdhA_2 (MINS_15420), sdhA_3 (MINS_30210); succinate dehydrogenase iron-sulfur subunit: MINS_08620, sdhB (MINS_15410), MINS_30200; succinate dehydrogenase cytochrome b subunit: MINS_15440, MINS_30220; succinate dehydrogenase membrane anchor subunit: MINS_15430.
7) Fumarate <=> (S)-Malate. (S)-Malate <=> Fumarate + H2O (R01082, EC 4.2.1.2). Catalysed by fumarate hydratase, class II: fumC (MINS_38490).
8) (S)-Malate <=> Oxaloacetate. (S)-Malate + NAD+ <=> Oxaloacetate + NADH + H+ (R00342, EC 1.1.1.37). Catalysed by malate dehydrogenase: mdh (MINS_15760). Alternatively: (S)-Malate + Quinone <=> Oxaloacetate + Hydroquinone (R00361, EC 1.1.5.4). Catalysed by malate dehydrogenase (quinone): mqo (MINS_21170).

Assimilatory sulfate reduction, sulfate => H2S (module M00176, complete in this genome)
1) Sulfate <=> Adenylyl sulfate. ATP + Sulfate <=> Diphosphate + Adenylyl sulfate (R00529, EC 2.7.7.4). Catalysed by bifunctional enzyme CysN/CysC: cysNC (MINS_36890); sulfate adenylyltransferase subunit 2: cysD (MINS_36900).
2) Adenylyl sulfate <=> 3'-Phosphoadenylyl sulfate. ATP + Adenylyl sulfate <=> ADP + 3'-Phosphoadenylyl sulfate (R00509, EC 2.7.1.25). Catalysed by bifunctional enzyme CysN/CysC: cysNC.
3) 3'-Phosphoadenylyl sulfate <=> Sulfite. Thioredoxin + 3'-Phosphoadenylyl sulfate <=> Thioredoxin disulfide + Sulfite + Adenosine 3',5'-bisphosphate (R02021, EC 1.8.4.8). Catalysed by phosphoadenosine phosphosulfate reductase: cysH (MINS_33210).
4) Sulfite <=> Hydrogen sulfide. Hydrogen sulfide + 3 NADP+ + 3 H2O <=> Sulfite + 3 NADPH + 3 H+ (R00858, EC 1.8.1.2). Catalysed by sulfite reductase (NADPH) flavoprotein alpha-component: MINS_08120, MINS_20410. Alternatively: Hydrogen sulfide + 6 Oxidized ferredoxin + 3 H2O <=> Sulfite + 6 Reduced ferredoxin + 6 H+ (R00859, EC 1.8.7.1). Catalysed by sulfite reductase (ferredoxin): MINS_33200.

Phosphate acetyltransferase-acetate kinase pathway, acetyl-CoA => acetate (module M00579, complete in this genome)
1) Acetyl-CoA <=> Acetyl phosphate. Acetyl-CoA + Orthophosphate <=> CoA + Acetyl phosphate (R00230, EC 2.3.1.8). Catalysed by phosphate acetyltransferase: pta (MINS_10040).
2) Acetyl phosphate <=> Acetate. ATP + Acetate <=> ADP + Acetyl phosphate (R00315, EC 2.7.2.1). Catalysed by acetate kinase: ackA (MINS_10050).

Reductive citrate cycle (Arnon-Buchanan cycle) (module M00173, partly present)
1) Acetyl-CoA <=> Pyruvate. 2 Reduced ferredoxin + Acetyl-CoA + CO2 + 2 H+ <=> 2 Oxidized ferredoxin + Pyruvate + CoA (R01196, EC 1.2.7.11). Catalysed by 2-oxoglutarate/2-oxoacid ferredoxin oxidoreductase subunit alpha: MINS_33750; 2-oxoglutarate/2-oxoacid ferredoxin oxidoreductase subunit beta: MINS_33740.
2) Pyruvate <=> Phosphoenolpyruvate. ATP + Pyruvate + H2O <=> AMP + Phosphoenolpyruvate + Orthophosphate (R00199, EC 2.7.9.2). Catalysed by pyruvate, water dikinase: MINS_15160.
3) Phosphoenolpyruvate <=> Oxaloacetate. Orthophosphate + Oxaloacetate <=> H2O + Phosphoenolpyruvate + CO2 (R00345, EC 4.1.1.31). Catalysed by phosphoenolpyruvate carboxylase: ppc (MINS_24230).
- Alternative to steps 2-3: Pyruvate <=> Oxaloacetate. ATP + Pyruvate + HCO3- <=> ADP + Orthophosphate + Oxaloacetate (R00344, EC 6.4.1.1). Catalysed by pyruvate carboxylase: pyc (MINS_21410).
4) Oxaloacetate <=> (S)-Malate. Reaction R00342 (mdh), as in step 8 of module M00982.
5) (S)-Malate <=> Fumarate. Reaction R01082 (fumC), as in step 7 of module M00982.
6) Fumarate <=> Succinate. Reaction R02164 (sdhA_1, sdhA_2, sdhA_3, MINS_08620, sdhB, MINS_30200, MINS_15440, MINS_30220, MINS_15430), as in step 6 of module M00982.
7) Succinate <=> Succinyl-CoA. ATP + Succinate + CoA <=> ADP + Orthophosphate + Succinyl-CoA (R00405, EC 6.2.1.5). Catalysed by succinyl-CoA synthetase alpha subunit: sucD (MINS_40030); succinyl-CoA synthetase beta subunit: sucC (MINS_40040).
8) Succinyl-CoA <=> 2-Oxoglutarate. 2 Reduced ferredoxin + Succinyl-CoA + CO2 + 2 H+ <=> 2 Oxidized ferredoxin + 2-Oxoglutarate + CoA (R01197, EC 1.2.7.11, 1.2.7.3). Catalysed by 2-oxoglutarate/2-oxoacid ferredoxin oxidoreductase subunit alpha: MINS_33750; 2-oxoglutarate/2-oxoacid ferredoxin oxidoreductase subunit beta: MINS_33740.
9) 2-Oxoglutarate <=> Isocitrate. Isocitrate + NADP+ <=> 2-Oxoglutarate + CO2 + NADPH + H+ (R00267, EC 1.1.1.42). Catalysed by isocitrate dehydrogenase: icd2 (MINS_28590).
10) Isocitrate <=> cis-Aconitate. Isocitrate <=> cis-Aconitate + H2O (R01900, EC 4.2.1.3). Catalysed by aconitate hydratase A / 2-methylisocitrate dehydratase: MINS_24540.
11) cis-Aconitate <=> Citrate. Citrate <=> cis-Aconitate + H2O (R01325, EC 4.2.1.3). Catalysed by aconitate hydratase A / 2-methylisocitrate dehydratase: MINS_24540.
12) Citrate <=> (3S)-Citryl-CoA. Reaction R01322. No gene is listed for this step.
13) (3S)-Citryl-CoA <=> Oxaloacetate + Acetyl-CoA. Reaction R00354. No gene is listed for this step.

Reductive pentose phosphate cycle (Calvin cycle) (module M00165, partly present)
1) CO2 + D-Ribulose 1,5-bisphosphate <=> 3-Phospho-D-glycerate. Reaction R00024. No gene is listed for this step.
2) 3-Phospho-D-glycerate <=> 3-Phospho-D-glyceroyl phosphate. ATP + 3-Phospho-D-glycerate <=> ADP + 3-Phospho-D-glyceroyl phosphate (R01512, EC 2.7.2.3). Catalysed by phosphoglycerate kinase: pgk (MINS_24180).
3) 3-Phospho-D-glyceroyl phosphate <=> D-Glyceraldehyde 3-phosphate. D-Glyceraldehyde 3-phosphate + Orthophosphate + NAD+ <=> 3-Phospho-D-glyceroyl phosphate + NADH + H+ (R01061, EC 1.2.1.12). Catalysed by glyceraldehyde 3-phosphate dehydrogenase (phosphorylating): MINS_24170.
4) D-Glyceraldehyde 3-phosphate <=> Glycerone phosphate (R01015, EC 5.3.1.1). Catalysed by triosephosphate isomerase (TIM): tpiA (MINS_24190).
5) D-Glyceraldehyde 3-phosphate + Glycerone phosphate <=> D-Fructose 1,6-bisphosphate. D-Fructose 1,6-bisphosphate <=> Glycerone phosphate + D-Glyceraldehyde 3-phosphate (R01068, EC 4.1.2.13). Catalysed by fructose-bisphosphate aldolase, class II: fbaA (MINS_09870).
6) D-Fructose 1,6-bisphosphate <=> D-Fructose 6-phosphate. D-Fructose 1,6-bisphosphate + H2O <=> D-Fructose 6-phosphate + Orthophosphate (R00762, EC 3.1.3.11). Catalysed by fructose-1,6-bisphosphatase II: glpX (MINS_38480); fructose-bisphosphatase: MINS_16500.
7) D-Fructose 6-phosphate + D-Glyceraldehyde 3-phosphate <=> D-Erythrose 4-phosphate + D-Xylulose 5-phosphate. Reaction R01067 (tkt), as in step 8 of module M00004.
8) D-Erythrose 4-phosphate + Glycerone phosphate <=> Sedoheptulose 1,7-bisphosphate. Sedoheptulose 1,7-bisphosphate <=> Glycerone phosphate + D-Erythrose 4-phosphate (R01829, EC 4.1.2.13). Catalysed by fructose-bisphosphate aldolase, class II: fbaA.
9) From the product of step 7: D-Erythrose 4-phosphate + D-Fructose 6-phosphate <=> Sedoheptulose 7-phosphate + D-Glyceraldehyde 3-phosphate. Reaction R08575 (tal), as in step 7 of module M00004.
10) From the product of step 8: Sedoheptulose 1,7-bisphosphate <=> Sedoheptulose 7-phosphate. Reaction R01845. No gene is listed for this step.
11) Sedoheptulose 7-phosphate + D-Glyceraldehyde 3-phosphate <=> D-Ribose 5-phosphate + D-Xylulose 5-phosphate. Reaction R01641 (tkt), as in step 6 of module M00004.
12) D-Ribose 5-phosphate <=> D-Ribulose 5-phosphate. Reaction R01056 (rpiB), as in step 5 of module M00004.
13) From the product of step 11: D-Xylulose 5-phosphate <=> D-Ribulose 5-phosphate. Reaction R01529 (rpe), as in step 4 of module M00004.
14) D-Ribulose 5-phosphate <=> D-Ribulose 1,5-bisphosphate. Reaction R01523. No gene is listed for this step.

F420 biosynthesis, archaea (module M00378, partly present)
1) 5-Amino-6-(1-D-ribitylamino)uracil <=> 5-Amino-5-(4-hydroxybenzyl)-6-(D-ribitylimino)-5,6-dihydrouracil. 5-Amino-6-(1-D-ribitylamino)uracil + L-Tyrosine + S-Adenosyl-L-methionine <=> 5-Amino-5-(4-hydroxybenzyl)-6-(D-ribitylimino)-5,6-dihydrouracil + Iminoglycine + L-Methionine + 5'-Deoxyadenosine (R12161, EC 2.5.1.147). Catalysed by FO synthase: fbiC (MINS_37690).
2) 5-Amino-5-(4-hydroxybenzyl)-6-(D-ribitylimino)-5,6-dihydrouracil <=> 7,8-Didemethyl-8-hydroxy-5-deazariboflavin. 5-Amino-5-(4-hydroxybenzyl)-6-(D-ribitylimino)-5,6-dihydrouracil + S-Adenosyl-L-methionine <=> 7,8-Didemethyl-8-hydroxy-5-deazariboflavin + Ammonia + L-Methionine + 5'-Deoxyadenosine (R12162, EC 4.3.1.32). Catalysed by FO synthase: fbiC.
3) New starting compound: (2S)-2-Phospholactate <=> (2S)-Lactyl-2-diphospho-5'-guanosine. (2S)-2-Phospholactate + GTP <=> (2S)-Lactyl-2-diphospho-5'-guanosine + Diphosphate (R09397, EC 2.7.7.68). Catalysed by 2-phospho-L-lactate/phosphoenolpyruvate guanylyltransferase: cofC (MINS_20020).
4) (2S)-Lactyl-2-diphospho-5'-guanosine + 7,8-Didemethyl-8-hydroxy-5-deazariboflavin <=> Coenzyme F420-0. 7,8-Didemethyl-8-hydroxy-5-deazariboflavin + (2S)-Lactyl-2-diphospho-5'-guanosine <=> Coenzyme F420-0 + GMP (R09398, EC 2.7.8.28). Catalysed by LPPG:FO 2-phospho-L-lactate transferase: cofD (MINS_15980).
5) Coenzyme F420-0 <=> Coenzyme F420-1. Coenzyme F420-0 + GTP + L-Glutamate <=> Coenzyme F420-1 + GDP + Orthophosphate (R09399, EC 6.3.2.31). Catalysed by dehydro coenzyme F420 reductase / coenzyme F420-0:L-glutamate ligase / coenzyme F420-1:gamma-L-glutamate ligase: fbiB (MINS_15970).
6) Coenzyme F420-1 <=> Coenzyme F420. Coenzyme F420-1 + GTP + L-Glutamate <=> Coenzyme F420 + GDP + Orthophosphate (R09400, EC 6.3.2.34). Catalysed by dehydro coenzyme F420 reductase / coenzyme F420-0:L-glutamate ligase / coenzyme F420-1:gamma-L-glutamate ligase: fbiB.

Further reactions
- Acetyl-CoA <=> Malonyl-CoA. ATP + Acetyl-CoA + HCO3- <=> ADP + Orthophosphate + Malonyl-CoA (R00742, EC 6.4.1.2). Catalysed by acetyl-CoA carboxylase biotin carboxyl carrier protein: MINS_16410; acetyl-CoA/propionyl-CoA/long-chain acyl-CoA carboxylase, biotin carboxylase, biotin carboxyl carrier protein: MINS_15780; acetyl-CoA/propionyl-CoA carboxylase carboxyl transferase subunit: MINS_32360.
- 3-Hydroxypropionyl-CoA <=> Propenoyl-CoA. 3-Hydroxypropionyl-CoA <=> Propenoyl-CoA + H2O (R03045, EC 4.2.1.17). Catalysed by enoyl-CoA hydratase: echA17 (MINS_19340), MINS_24510, MINS_34410, MINS_38870; 3-hydroxyacyl-CoA dehydrogenase / enoyl-CoA hydratase / 3-hydroxybutyryl-CoA epimerase: MINS_40870.
- Propanoyl-CoA <=> (S)-Methylmalonyl-CoA. ATP + Propanoyl-CoA + HCO3- <=> ADP + Orthophosphate + (S)-Methylmalonyl-CoA (R01859, EC 6.4.1.3). Catalysed by propionyl-CoA carboxylase alpha subunit: MINS_02460, MINS_14050, accA2 (MINS_39870); acetyl-CoA/propionyl-CoA/long-chain acyl-CoA carboxylase, biotin carboxylase, biotin carboxyl carrier protein: MINS_15780; acetyl-CoA/propionyl-CoA carboxylase carboxyl transferase subunit: MINS_32360; propionyl-CoA/long-chain acyl-CoA carboxylase carboxyl transferase subunit: MINS_15840; acyl-CoA carboxylase epsilon subunit: MINS_15830.
- (S)-Methylmalonyl-CoA <=> (R)-Methylmalonyl-CoA. (R)-Methylmalonyl-CoA <=> (S)-Methylmalonyl-CoA (R02765, EC 5.1.99.1). Catalysed by methylmalonyl-CoA/ethylmalonyl-CoA epimerase: mce (MINS_36320).
- (R)-Methylmalonyl-CoA <=> Succinyl-CoA (R00833, EC 5.4.99.2). Catalysed by methylmalonyl-CoA mutase: mutA (MINS_24690), MINS_24700.
- 2-Methylfumaryl-CoA <=> 3-Methylfumaryl-CoA (R09283, EC 5.4.1.3). Catalysed by 2-methylfumaryl-CoA isomerase: MINS_06440.
- Crotonoyl-CoA <=> (S)-3-Hydroxybutanoyl-CoA. (S)-3-Hydroxybutanoyl-CoA <=> Crotonoyl-CoA + H2O (R03026, EC 4.2.1.17). Catalysed by enoyl-CoA hydratase: echA17, MINS_24510, MINS_34410, MINS_38870; 3-hydroxyacyl-CoA dehydrogenase / enoyl-CoA hydratase / 3-hydroxybutyryl-CoA epimerase: MINS_40870.
- (S)-3-Hydroxybutanoyl-CoA <=> Acetoacetyl-CoA. (S)-3-Hydroxybutanoyl-CoA + NAD+ <=> Acetoacetyl-CoA + NADH + H+ (R01975, EC 1.1.1.35). Catalysed by 3-hydroxyacyl-CoA dehydrogenase: MINS_39920; 3-hydroxyacyl-CoA dehydrogenase / enoyl-CoA hydratase / 3-hydroxybutyryl-CoA epimerase: MINS_40870.
- Acetoacetyl-CoA <=> Acetyl-CoA. 2 Acetyl-CoA <=> CoA + Acetoacetyl-CoA (R00238, EC 2.3.1.16, 2.3.1.9). Catalysed by acetyl-CoA C-acetyltransferase: MINS_00060, MINS_00300, fadA6 (MINS_00430), MINS_02550, MINS_06290, MINS_08400, MINS_08560, MINS_27010, MINS_36310, MINS_38790, MINS_40010, MINS_40880, MINS_42060, MINS_42300, MINS_43110; acetyl-CoA acyltransferase: MINS_00300, fadA6 (MINS_00430), MINS_08400, MINS_30960, MINS_35890, ltp1 (MINS_38930).
- (2S)-Ethylmalonyl-CoA <=> (2R)-Ethylmalonyl-CoA (R09979, EC 5.1.99.1). Catalysed by methylmalonyl-CoA/ethylmalonyl-CoA epimerase: mce.
- Oxaloacetate + Acetyl-CoA <=> Citrate. Citrate + CoA <=> Acetyl-CoA + H2O + Oxaloacetate (R00351, EC 2.3.3.1, 2.3.3.5). Catalysed by citrate synthase: gltA (MINS_40590); 2-methylcitrate synthase: gltA1.
- Isocitrate <=> Oxalosuccinate. Isocitrate + NADP+ <=> Oxalosuccinate + NADPH + H+ (R01899, EC 1.1.1.42). Catalysed by isocitrate dehydrogenase: icd2.
- Oxalosuccinate <=> 2-Oxoglutarate. Oxalosuccinate <=> 2-Oxoglutarate + CO2 (R00268, EC 1.1.1.42). Catalysed by isocitrate dehydrogenase: icd2.
- 2-Oxoglutarate <=> L-Glutamate. L-Glutamate + NADP+ + H2O <=> 2-Oxoglutarate + Ammonia + NADPH + H+ (R00248, EC 1.4.1.13, 1.4.1.4). Catalysed by glutamate dehydrogenase (NADP+): MINS_39440; glutamate synthase (NADPH) large chain: MINS_29740; glutamate synthase (NADPH) small chain: gltD (MINS_29730).
- 5-Aminopentanoate <=> 5-Oxopentanoate. 5-Aminopentanoate + 2-Oxoglutarate <=> 5-Oxopentanoate + L-Glutamate (R02274, EC 2.6.1.48). Catalysed by 4-aminobutyrate aminotransferase / (S)-3-amino-2-methylpropionate transaminase / 5-aminovalerate transaminase: MINS_42660.
- 5-Oxopentanoate <=> Glutarate. 5-Oxopentanoate + NAD+ + H2O <=> Glutarate + NADH + H+ (R02401, EC 1.2.1.20). Catalysed by succinate-semialdehyde dehydrogenase / glutarate-semialdehyde dehydrogenase: MINS_17580, MINS_42650.
- Glycine <=> L-Serine. 5,10-Methylenetetrahydrofolate + Glycine + H2O <=> Tetrahydrofolate + L-Serine (R00945, EC 2.1.2.1). Catalysed by glycine hydroxymethyltransferase: glyA (MINS_38560).
- D-Glycerate <=> 2-Phospho-D-glycerate. D-Glycerate + ATP <=> 2-Phospho-D-glycerate + ADP (R08572, EC 2.7.1.165). Catalysed by glycerate 2-kinase: MINS_31760.
- 2-Phospho-D-glycerate <=> Phosphoenolpyruvate. 2-Phospho-D-glycerate <=> Phosphoenolpyruvate + H2O (R00658, EC 4.2.1.11). Catalysed by enolase 1/2/3: eno (MINS_39160).
- 2-(1,2-Epoxy-1,2-dihydrophenyl)acetyl-CoA <=> 2-Oxepin-2(3H)-ylideneacetyl-CoA (R09837, EC 5.3.3.18). Catalysed by 2-(1,2-epoxy-1,2-dihydrophenyl)acetyl-CoA isomerase: MINS_32080, MINS_42220.
- 3-Oxo-5,6-dehydrosuberyl-CoA <=> 5-Carboxy-2-pentenoyl-CoA. 3-Oxo-5,6-dehydrosuberyl-CoA + CoA <=> 5-Carboxy-2-pentenoyl-CoA + Acetyl-CoA (R09839, EC 2.3.1.223). Catalysed by 2-(1,2-epoxy-1,2-dihydrophenyl)acetyl-CoA isomerase: MINS_32080, MINS_42220.
- 5-Carboxy-2-pentenoyl-CoA <=> (3S)-3-Hydroxyadipyl-CoA. 5-Carboxy-2-pentenoyl-CoA + H2O <=> (3S)-3-Hydroxyadipyl-CoA (R06942, EC 4.2.1.17). Catalysed by enoyl-CoA hydratase: echA17, MINS_24510, MINS_34410, MINS_38870; 3-hydroxyacyl-CoA dehydrogenase / enoyl-CoA hydratase / 3-hydroxybutyryl-CoA epimerase: MINS_40870.
- (3S)-3-Hydroxyadipyl-CoA <=> 3-Oxoadipyl-CoA. (3S)-3-Hydroxyadipyl-CoA + NAD+ <=> 3-Oxoadipyl-CoA + NADH + H+ (R06941, EC 1.1.1.157, 1.1.1.35). Catalysed by 3-hydroxyacyl-CoA dehydrogenase: MINS_39920; 3-hydroxybutyryl-CoA dehydrogenase: MINS_39920, fadB2 (MINS_10910); 3-hydroxyacyl-CoA dehydrogenase / enoyl-CoA hydratase / 3-hydroxybutyryl-CoA epimerase: MINS_40870.
- 3-Oxoadipyl-CoA <=> Succinyl-CoA. Succinyl-CoA + Acetyl-CoA <=> CoA + 3-Oxoadipyl-CoA (R00829, EC 2.3.1.16). Catalysed by acetyl-CoA acyltransferase: MINS_00300, fadA6, MINS_08400, MINS_30960, MINS_35890, ltp1.
- Acetate <=> Acetyl-CoA. ATP + Acetate + CoA <=> AMP + Diphosphate + Acetyl-CoA (R00235, EC 6.2.1.1). Catalysed by acetyl-CoA synthetase: MINS_01830.
- 10-Formyltetrahydrofolate <=> 5,10-Methenyltetrahydrofolate. 5,10-Methenyltetrahydrofolate + H2O <=> 10-Formyltetrahydrofolate + H+ (R01655, EC 3.5.4.9). Catalysed by methylenetetrahydrofolate dehydrogenase (NADP+) / methenyltetrahydrofolate cyclohydrolase: folD (MINS_15250).
- 5,10-Methenyltetrahydrofolate <=> 5,10-Methylenetetrahydrofolate. 5,10-Methylenetetrahydrofolate + NADP+ <=> 5,10-Methenyltetrahydrofolate + NADPH (R01220, EC 1.5.1.5). Catalysed by methylenetetrahydrofolate dehydrogenase (NADP+) / methenyltetrahydrofolate cyclohydrolase: folD.
- (2R)-3-Sulfolactate <=> 3-Sulfopyruvate. (2R)-3-Sulfolactate + NAD+ <=> 3-Sulfopyruvate + NADH + H+ (R07136, EC 1.1.1.37). Catalysed by malate dehydrogenase: mdh.
- L-Aspartate <=> 4-Phospho-L-aspartate. ATP + L-Aspartate <=> ADP + 4-Phospho-L-aspartate (R00480, EC 2.7.2.4). Catalysed by aspartate kinase: ask (MINS_02990).
- 4-Phospho-L-aspartate <=> L-Aspartate 4-semialdehyde. L-Aspartate 4-semialdehyde + Orthophosphate + NADP+ <=> 4-Phospho-L-aspartate + NADPH + H+ (R02291, EC 1.2.1.11). Catalysed by aspartate-semialdehyde dehydrogenase: asd (MINS_02980).
- 2-Hydroxycyclohexane-1-carbonyl-CoA <=> 2-Oxocyclohexane-1-carbonyl-CoA. 2-Hydroxycyclohexane-1-carbonyl-CoA + NAD+ <=> 2-Oxocyclohexane-1-carbonyl-CoA + NADH + H+ (R05582, EC 1.1.1.-). Catalysed by 2-hydroxycyclohexanecarboxyl-CoA dehydrogenase: MINS_07030, fabG_3 (MINS_18160).
- 3-Oxopropanoate <=> Acetyl-CoA. 3-Oxopropanoate + CoA + NAD+ <=> Acetyl-CoA + CO2 + NADH + H+ (R00705, EC 1.2.1.18, 1.2.1.27). Catalysed by malonate-semialdehyde dehydrogenase (acetylating) / methylmalonate-semialdehyde dehydrogenase: mmsA (MINS_13980).
- 3-Oxopropanoate <=> Acetyl-CoA. 3-Oxopropanoate + CoA + NADP+ <=> Acetyl-CoA + CO2 + NADPH + H+ (R00706, EC 1.2.1.18). Catalysed by malonate-semialdehyde dehydrogenase (acetylating) / methylmalonate-semialdehyde dehydrogenase: mmsA.
- D-Fructose 6-phosphate <=> D-Fructose 1,6-bisphosphate. ATP + D-Fructose 6-phosphate <=> ADP + D-Fructose 1,6-bisphosphate (R00756, EC 2.7.1.11). Catalysed by 6-phosphofructokinase 1: MINS_26650.
- Nitrite <=> Nitric oxide. Nitric oxide + H2O + Ferricytochrome c <=> Nitrite + Ferrocytochrome c + H+ (R00783, EC 1.7.2.1). Catalysed by nitrite reductase (NO-forming): MINS_26750.
- Nitrite <=> Nitric oxide. Nitric oxide + H2O + Oxidized azurin <=> Nitrite + Reduced azurin + H+ (R00785, EC 1.7.2.1). Catalysed by nitrite reductase (NO-forming): MINS_26750.
- Nitrite <=> Ammonia. Ammonia + 3 NAD+ + 2 H2O <=> Nitrite + 3 NADH + 3 H+ (R00787, EC 1.7.1.15). Catalysed by nitrite reductase (NADH) large subunit: nirB (MINS_08110); nitrite reductase (NADH) small subunit: MINS_08100.
- Nitric oxide <=> Nitrous oxide. 2 Nitric oxide + 2 Ferrocytochrome c + 2 H+ <=> Nitrous oxide + 2 Ferricytochrome c + H2O (R00294, EC 1.7.2.5). Catalysed by nitric oxide reductase subunit B: MINS_37630.
- Acetaldehyde <=> Acetate. Acetaldehyde + NAD+ + H2O <=> Acetate + NADH + H+ (R00710, EC 1.2.1.3). Catalysed by aldehyde dehydrogenase (NAD+): MINS_07460, MINS_08420, MINS_17570, MINS_18110, aldA_1 (MINS_19460), MINS_27130, aldA_2 (MINS_28740), MINS_35560, MINS_35620, MINS_42100, MINS_42520.
- Acetaldehyde <=> Acetate. Acetaldehyde + NADP+ + H2O <=> Acetate + NADPH + H+ (R00711, EC 1.2.1.-). Catalysed by aldehyde dehydrogenase: MINS_14590.
- Glycolate <=> Glyoxylate. Glycolate + Oxygen <=> Glyoxylate + Hydrogen peroxide (R00475, EC 1.1.3.15). Catalysed by glycolate dehydrogenase FAD-linked subunit: MINS_37090.
- Glycolate <=> Glyoxylate. Glycolate + Acceptor <=> Glyoxylate + Reduced acceptor (R00476, EC 1.1.99.14). Catalysed by glycolate dehydrogenase FAD-linked subunit: MINS_37090.
- Succinate + 2-Hydroxy-2,4-pentadienoate <=> 2-Hydroxy-6-oxonona-2,4-diene-1,9-dioate. 2-Hydroxy-2,4-pentadienoate + Succinate <=> 2-Hydroxy-6-oxonona-2,4-diene-1,9-dioate + H2O (R02603, EC 3.7.1.14). Catalysed by 2-hydroxy-6-oxonona-2,4-dienedioate hydrolase: MINS_35310, MINS_35700.
- (S)-Malate <=> Glyoxylate. (S)-Malate + CoA <=> Acetyl-CoA + H2O + Glyoxylate (R00472, EC 2.3.3.9). Catalysed by malate synthase: glcB (MINS_28210).
- Pyruvate <=> Phosphoenolpyruvate. ATP + Pyruvate <=> ADP + Phosphoenolpyruvate (R00200, EC 2.7.1.40). Catalysed by pyruvate kinase: pyk (MINS_25360).
- Phosphoenolpyruvate <=> Enolpyruvoyl-2-diphospho-5'-guanosine. Phosphoenolpyruvate + GTP <=> Enolpyruvoyl-2-diphospho-5'-guanosine + Diphosphate (R12646, EC 2.7.7.105). Catalysed by 2-phospho-L-lactate/phosphoenolpyruvate guanylyltransferase: cofC.
- Enolpyruvoyl-2-diphospho-5'-guanosine + 7,8-Didemethyl-8-hydroxy-5-deazariboflavin <=> Dehydro coenzyme F420-0. Enolpyruvoyl-2-diphospho-5'-guanosine + 7,8-Didemethyl-8-hydroxy-5-deazariboflavin <=> GMP + Dehydro coenzyme F420-0 (R12648, EC 2.7.8.28). Catalysed by LPPG:FO 2-phospho-L-lactate transferase: cofD.
- Dehydro coenzyme F420-0 <=> Coenzyme F420-0. Coenzyme F420-0 + FMN <=> Dehydro coenzyme F420-0 + Reduced FMN (R12720, EC 1.3.8.17). Catalysed by dehydro coenzyme F420 reductase / coenzyme F420-0:L-glutamate ligase / coenzyme F420-1:gamma-L-glutamate ligase: fbiB.
- Pyruvate <=> Acetyl-CoA. Pyruvate + CoA + NAD+ <=> Acetyl-CoA + CO2 + NADH + H+ (R00209, EC 1.2.1.104). Catalysed by pyruvate dehydrogenase E1 component: MINS_17200, aceE (MINS_32300); dihydrolipoyl dehydrogenase: lpdA (MINS_10850); pyruvate dehydrogenase E2 component (dihydrolipoyllysine-residue acetyltransferase): MINS_31870.
- Pyruvate + Succinate semialdehyde <=> 2,4-Dihydroxyhept-2-enedioate. Succinate semialdehyde + Pyruvate <=> 2,4-Dihydroxyhept-2-enedioate (R01647, EC 4.1.2.52). Catalysed by 4-hydroxy-2-oxoheptanedioate aldolase: MINS_06750.
- Succinate semialdehyde <=> Succinate. Succinate semialdehyde + NAD+ + H2O <=> Succinate + NADH + H+ (R00713, EC 1.2.1.16). Catalysed by succinate-semialdehyde dehydrogenase / glutarate-semialdehyde dehydrogenase: MINS_17580, MINS_42650.
- Succinate semialdehyde <=> Succinate. Succinate semialdehyde + NADP+ + H2O <=> Succinate + NADPH + H+ (R00714, EC 1.2.1.16, 1.2.1.79). Catalysed by succinate-semialdehyde dehydrogenase / glutarate-semialdehyde dehydrogenase: MINS_17580, MINS_42650.
- (S)-3-Hydroxybutanoyl-CoA <=> Acetoacetyl-CoA. (S)-3-Hydroxybutanoyl-CoA + NADP+ <=> Acetoacetyl-CoA + NADPH + H+ (R01976, EC 1.1.1.157). Catalysed by 3-hydroxybutyryl-CoA dehydrogenase: MINS_39920, fadB2.
- Oxaloacetate <=> Phosphoenolpyruvate. GTP + Oxaloacetate <=> GDP + Phosphoenolpyruvate + CO2 (R00431, EC 4.1.1.32). Catalysed by phosphoenolpyruvate carboxykinase (GTP): pckG (MINS_08160).
- Oxaloacetate <=> Phosphoenolpyruvate. ITP + Oxaloacetate <=> IDP + Phosphoenolpyruvate + CO2 (R00726, EC 4.1.1.32). Catalysed by phosphoenolpyruvate carboxykinase (GTP): pckG.
- Adipyl-CoA <=> 5-Carboxy-2-pentenoyl-CoA. Adipyl-CoA + FAD <=> 5-Carboxy-2-pentenoyl-CoA + FADH2 (R06943, EC 1.3.99.-). Catalysed by acyl-CoA dehydrogenase: MINS_42310.
- L-Glutamate <=> L-Glutamine. 2 L-Glutamate + NADP+ <=> L-Glutamine + 2-Oxoglutarate + NADPH + H+ (R00114, EC 1.4.1.13). Catalysed by glutamate synthase (NADPH) large chain: MINS_29740; glutamate synthase (NADPH) small chain: gltD.
- L-Glutamate <=> 2-Oxoglutarate. L-Glutamate + NAD+ + H2O <=> 2-Oxoglutarate + Ammonia + NADH + H+ (R00243, EC 1.4.1.2). Catalysed by glutamate dehydrogenase: gdh (MINS_34040).
- 2-Oxoglutarate <=> Succinyl-CoA. 2-Oxoglutarate + CoA + NAD+ <=> Succinyl-CoA + CO2 + NADH + H+ (R08549, EC 1.2.1.105). Catalysed by dihydrolipoyl dehydrogenase: lpdA; 2-oxoglutarate dehydrogenase E2 component (dihydrolipoamide succinyltransferase): sucB (MINS_17190); multifunctional 2-oxoglutarate metabolism enzyme: kgd (MINS_37210).
- L-Glutamate <=> 4-Aminobutanoate. L-Glutamate <=> 4-Aminobutanoate + CO2 (R00261, EC 4.1.1.15). Catalysed by glutamate decarboxylase: gadB (MINS_14740).
- 4-Aminobutanoate <=> Succinate semialdehyde. 4-Aminobutanoate + 2-Oxoglutarate <=> Succinate semialdehyde + L-Glutamate (R01648, EC 2.6.1.19). Catalysed by 4-aminobutyrate aminotransferase / (S)-3-amino-2-methylpropionate transaminase / 5-aminovalerate transaminase: MINS_42660.
- L-Glutamate <=> L-Glutamyl-tRNA(Glu). tRNA(Glu) + L-Glutamate + ATP <=> L-Glutamyl-tRNA(Glu) + Diphosphate + AMP (R05578, EC 6.1.1.17). Catalysed by glutamyl-tRNA synthetase: gltX_1 (MINS_03470), gltX_2 (MINS_19930).
- L-Glutamyl-tRNA(Glu) <=> (S)-4-Amino-5-oxopentanoate. L-Glutamyl-tRNA(Glu) + NADPH + H+ <=> (S)-4-Amino-5-oxopentanoate + tRNA(Glu) + NADP+ (R04109, EC 1.2.1.70). Catalysed by glutamyl-tRNA reductase: hemA (MINS_11280).
- (S)-4-Amino-5-oxopentanoate <=> 5-Aminolevulinate. 5-Aminolevulinate <=> (S)-4-Amino-5-oxopentanoate (R02272, EC 5.4.3.8). Catalysed by glutamate-1-semialdehyde 2,1-aminomutase: hemL (MINS_11430).
- 5-Aminolevulinate <=> Porphobilinogen. 2 5-Aminolevulinate <=> Porphobilinogen + 2 H2O (R00036, EC 4.2.1.24). Catalysed by porphobilinogen synthase: hemB (MINS_11310).
- Porphobilinogen <=> Hydroxymethylbilane. 4 Porphobilinogen + H2O <=> Hydroxymethylbilane + 4 Ammonia (R00084, EC 2.5.1.61). Catalysed by hydroxymethylbilane synthase: hemC (MINS_11290).
- Hydroxymethylbilane <=> Uroporphyrinogen III. Hydroxymethylbilane <=> Uroporphyrinogen III + H2O (R03165, EC 4.2.1.75). Catalysed by uroporphyrinogen-III synthase: MINS_08080; uroporphyrinogen III methyltransferase / synthase: hemD (MINS_11300).
- Uroporphyrinogen III <=> Precorrin 2. 2 S-Adenosyl-L-methionine + Uroporphyrinogen III <=> 2 S-Adenosyl-L-homocysteine + Precorrin 2 (R03194, EC 2.1.1.107). Catalysed by uroporphyrin-III C-methyltransferase / precorrin-2 dehydrogenase / sirohydrochlorin ferrochelatase: cysG (MINS_21220); uroporphyrinogen III methyltransferase / synthase: hemD.
- Precorrin 2 <=> Sirohydrochlorin. Precorrin 2 + NAD+ <=> Sirohydrochlorin + NADH + H+ (R03947, EC 1.3.1.76). Catalysed by uroporphyrin-III C-methyltransferase / precorrin-2 dehydrogenase / sirohydrochlorin ferrochelatase: cysG.
- Isocitrate <=> Glyoxylate. Isocitrate <=> Succinate + Glyoxylate (R00479, EC 4.1.3.1). Catalysed by isocitrate/methylisocitrate lyase: aceA.
- 3-Phospho-D-glycerate <=> 3-Phosphonooxypyruvate. 3-Phospho-D-glycerate + NAD+ <=> 3-Phosphonooxypyruvate + NADH + H+ (R01513, EC 1.1.1.95). Catalysed by D-3-phosphoglycerate dehydrogenase / 2-oxoglutarate reductase: serA (MINS_19840).
- D-Ribose 5-phosphate <=> 5-Phospho-alpha-D-ribose 1-diphosphate. ATP + D-Ribose 5-phosphate <=> AMP + 5-Phospho-alpha-D-ribose 1-diphosphate (R01049, EC 2.7.6.1). Catalysed by ribose-phosphate pyrophosphokinase: prs (MINS_39250).
- L-Serine <=> O-Acetyl-L-serine. L-Serine + Acetyl-CoA <=> O-Acetyl-L-serine + CoA (R00586, EC 2.3.1.30). Catalysed by serine O-acetyltransferase: MINS_33330.
- Hydrogen sulfide + O-Acetyl-L-serine <=> Acetate + L-Cysteine. O-Acetyl-L-serine + Hydrogen sulfide <=> L-Cysteine + Acetate (R00897, EC 2.5.1.47). Catalysed by cysteine synthase: MINS_33320.
